Histidine metabolism in an organism or community that the file does not name
Subsystem of Model Exported from COBRA Toolbox (CarolinSchulte/bacteroid-metabolism), a genome-scale metabolic model of an organism or community that the file does not name. It holds 11 reactions and 12 genes.

- ATP + ribose-5-phosphate <-> AMP + H+ + PRPP in the cytosol_0. ribose-phosphate pyrophosphokinase (EC 2.7.6.1), encoded by RL_RS17860. Prs detected in bacteroid proteome; gene essential for growth on minimal media with succinate according to Wheatley et al. 2017
- ATP + PRPP -> PPi + Phosphoribosyl-ATP in the cytosol_0. ATP phosphoribosyltransferase (EC 2.4.2.17), encoded by RL_RS04600 and RL_RS04595. Insertions in both genes cause growth defects on minimal media according to Wheatley et al. 2017
- H2O + Phosphoribosyl-ATP -> PPi + H+ + Phosphoribosyl-AMP in the cytosol_0. phosphoribosyl-ATP pyrophosphatase (EC 3.6.1.31), encoded by RL_RS00205. HisE detected in bacteroid proteome; insertions cause growth defects on minimal media according to Wheatley et al. 2017
- H2O + Phosphoribosyl-AMP <-> phosphoribosylformiminoaicar-phosphate in the cytosol_0. phosphoribosyl-AMP cyclohydrolase (EC 3.5.4.19), encoded by RL_RS13050. HisI detected in bacteroid proteome, gene 4-fold up-regulated; insertions cause growth defects on minimal media according to Wheatley et al. 2017
- phosphoribosylformiminoaicar-phosphate <-> phosphoribulosylformimino-AICAR-phosphate in the cytosol_0. phosphoribosylformimino-5-aminoimidazole carboxamide ribotide isomerase (EC 5.3.1.16), encoded by RL_RS00215. HisA detected in bacteroid proteome; gene essential for growth on minimal media according to Wheatley et al. 2017
- L-Glutamine + phosphoribulosylformimino-AICAR-phosphate -> L-Glutamate + H+ + D-erythro-imidazol-glycerol-phosphate + AICAR in the cytosol_0. imidazole glycerol phosphate (EC 4.1.3.-), encoded by RL_RS00230 and RL_RS00210. Both proteins detected in bacteroid proteome; genes essential for growth on minimal media according to Wheatley et al. 2017
- 2-Oxoglutarate + L-histidinol-phosphate <-> L-Glutamate + imidazole acetol-phosphate in the cytosol_0. histidinol-phosphate aminotransferase (EC 2.6.1.9), encoded by RL_RS22370. HisC1 detected in bacteroid proteome; insertions cause growth defects on minimal media according to Wheatley et al. 2017; RL_RS07695 and RL_RS23840 also annotated with this function, but only disruption of RL_RS22370 seems to be detrimental according to gene essentiality data
- D-erythro-imidazol-glycerol-phosphate -> H2O + imidazole acetol-phosphate in the cytosol_0. imidazoleglycerol-phosphate dehydratase (EC 4.2.1.19), encoded by RL_RS00240. HisB detected in bacteroid proteome; gene essential for growth on minimal media according to Wheatley et al. 2017
- H2O + L-histidinol-phosphate -> Phosphate + L-Histidinol in the cytosol_0. L-Histidinol-phosphate phosphohydrolase (EC 3.1.3.15), encoded by RL_RS21110. HisN detected in bacteroid proteome; insertions cause growth defects on minimal media according to Wheatley et al. 2017
- NAD + L-Histidinol <-> NADH + H+ + L-Histidinal in the cytosol_0. histidinol dehydrogenase (EC 1.1.1.23), encoded by RL_RS03225. HisD1 detected in bacteroid proteome; gene essential for growth on minimal media according to Wheatley et al. 2017
- H2O + NAD + L-Histidinal -> NADH + 2 H+ + L-Histidine in the cytosol_0. histidinal dehydrogenase (EC 1.1.1.23), encoded by RL_RS03225. HisD1 detected in bacteroid proteome; gene essential for growth on minimal media according to Wheatley et al. 2017

Genes: RL_RS17860, RL_RS04600, RL_RS04595, RL_RS00205, RL_RS13050, RL_RS00215, RL_RS00230, RL_RS00210, RL_RS00240, RL_RS22370, RL_RS21110, RL_RS03225